EMBL GEMs Nostoc azollae 0708: Cysteine Metabolism
Organism: Nostoc azollae 0708
10 reactions and 13 genes.
The model file names no subsystems; reactions are grouped by the subsystem or pathway that their identifiers have in BiGG, VMH, KEGG or MetaCyc, so a group may be only a fragment of its pathway.

1. Alanyl aminopeptidase (cys-gly) (AMPTASECG), EC 3.4.13.18
   Cys-Gly + H2O => L-Cysteine + Glycine  (cytosol)
   Genes: WP_013191100.1 or WP_013192097.1 or WP_013192332.1

2. Cysteine desulfurase (CYSDSF)
   L-Cysteine => L-Alanine + Sulfur  (cytosol)
   Genes: WP_013192097.1

3. Cysteine transaminase (CYSTA), EC 2.6.1.3
   2-Oxoglutarate + L-Cysteine <=> L-Glutamate + Mercaptopyruvate  (cytosol)
   Genes: WP_013192032.1

4. Sulfate adenyltransferase (SADT2), EC 2.7.7.4
   ATP + GTP + H2O + Sulfate => Adenosine 5'-phosphosulfate + GDP + Phosphate + Diphosphate  (cytosol)
   Genes: WP_013190149.1

5. Adenylyl-sulfate kinase (ADSK), EC 2.7.1.25
   Adenosine 5'-phosphosulfate + ATP => ADP + H+ + 3'-Phosphoadenylyl sulfate  (cytosol)
   Genes: WP_013193070.1

6. Phosphoadenylyl-sulfate reductase (thioredoxin) (PAPSR), EC 1.8.4.8
   3'-Phosphoadenylyl sulfate + Reduced thioredoxin => 2 H+ + Adenosine 3',5'-bisphosphate + Sulfite + Oxidized thioredoxin  (cytosol)
   Genes: WP_013190332.1 or WP_013192000.1

7. 3',5'-bisphosphate nucleotidase (BPNT), EC 3.1.3.7
   H2O + Adenosine 3',5'-bisphosphate => AMP + Phosphate  (cytosol)
   Genes: WP_013191021.1

8. Phosphoadenylyl-sulfate reductase (glutaredoxin) (PAPSR2), EC 1.8.4.8
   Glutaredoxin (reduced) + 3'-Phosphoadenylyl sulfate => Glutaredoxin (oxidized) + 2 H+ + Adenosine 3',5'-bisphosphate + Sulfite  (cytosol)
   Genes: WP_013191654.1

9. Serine O-acetyltransferase (SERAT), EC 2.3.1.30
   Acetyl-CoA + L-Serine <=> O-Acetyl-L-serine + CoA  (cytosol)
   Genes: WP_013190479.1 or WP_013191524.1

10. Cysteine synthase (CYSS), EC 2.5.1.65
   O-Acetyl-L-serine + Hydrogen sulfide => Acetate + L-Cysteine + H+  (cytosol)
   Genes: WP_013192330.1